One subsystem of Path2Models BMID000000142041, a genome-scale metabolic model of Streptococcus pneumoniae (strain AP200): 1 reaction and 4 genes.
The model assigns no subsystems; reactions are grouped by the KEGG pathway of their KEGG reaction, so a group may be only a fragment of its pathway. Arrows are two-way because the pipeline did not curate directions.

- H(+) + malonyl-CoA(5-) + ADP + phosphate <=> acetyl-CoA(4-) + ATP + bicarbonate in the intracellular. Acetyl-CoA:carbon-dioxide ligase (ADP-forming) (EC 6.4.1.2), encoded by SPAP_0441 or SPAP_0443 or SPAP_0444 or SPAP_0445.

Subsystem: Aflatoxin biosynthesis